AGORA 1.03 Kytococcus sedentarius DSM 20547: Heme synthesis
Organism: Kytococcus sedentarius DSM 20547
10 reactions and 10 genes.

reaction | equation | compartment | EC | gene rule | PMID
G1SAT: glutamate-1-semialdehyde aminotransferase | L-Glutamate 1-semialdehyde <=> 5-Amino-4-oxopentanoate | cytosol | 5.4.3.8 | g.1725.peg.1861 | -
PPBNGS: Porphobilinogen Synthase | 2 5-Amino-4-oxopentanoate => 2 H2O + H+ + Porphobilinogen | cytosol | 4.2.1.24 | g.1725.peg.1550 | -
HMBS: Hydroxymethylbilane Synthase | H2O + 4 Porphobilinogen => Hydroxymethylbilane + 4 Ammonium | cytosol | 2.5.1.61, 4.3.1.8 | g.1725.peg.1216 | -
UPP3S: Uroporphyrinogen-Iii Synthase | Hydroxymethylbilane => H2O + Uroporphyrinogen III | cytosol | 4.2.1.75 | g.1725.peg.1666 | -
UPPDC1: Uroporphyrinogen Decarboxylase (Uroporphyrinogen Iii) | 4 H+ + Uroporphyrinogen III => 4 CO2 + Coproporphyrinogen III | cytosol | 4.1.1.37 | g.1725.peg.706 | -
CPPPGO: Coproporphyrinogen Oxidase (O2 Required) | Coproporphyrinogen III + 2 H+ + O2 => 2 CO2 + 2 H2O + Protoporphyrinogen IX | cytosol | 1.3.3.3 | g.1725.peg.183 | -
PPPH: protoporphyrin hydrolase | 3 O2 + 2 Protoporphyrinogen IX => 6 H2O + 2 Protoporphyrin | cytosol | - | g.1725.peg.126 | -
FCLTc: Ferrochelatase, Cytosol | Fe2+ + Protoporphyrin => 2 H+ + Protoheme | cytosol | - | g.1725.peg.253 | -
HEMEOS: Heme O synthase | Farnesyl diphosphate + H2O + Protoheme => Heme O + Diphosphate | cytosol | 2.5.1.- | g.1725.peg.194 or g.1725.peg.594 | -
UPPDC2b: uroporphyrinogen decarboxylase (uroporphyrinogen I) | UroporphyrinogenI + 4 H+ => 4 CO2 + Coproporphyrinogen I | cytosol | - | g.1725.peg.706 | -

Genes: g.1725.peg.183, g.1725.peg.253, g.1725.peg.1861, g.1725.peg.194, g.1725.peg.594, g.1725.peg.1216, g.1725.peg.1550, g.1725.peg.126, g.1725.peg.1666, g.1725.peg.706